One subsystem of EMBL GEMs Selenomonas sputigena ATCC 35185, a genome-scale metabolic model of Selenomonas sputigena ATCC 35185: 6 reactions and 5 genes.
The model file names no subsystems; reactions are grouped by the subsystem or pathway that their identifiers have in BiGG, VMH, KEGG or MetaCyc, so a group may be only a fragment of its pathway.

1. Ribose-5-phosphate isomerase, EC 5.3.1.6
   Alpha-D-Ribose 5-phosphate ⇌ D-Ribulose 5-phosphate  (cytosol)
   Genes: WP_006191655.1

2. Ribulose 5-phosphate 3-epimerase, EC 5.1.3.1
   D-Ribulose 5-phosphate ⇌ D-Xylulose 5-phosphate  (cytosol)
   Genes: WP_006192401.1

3. Transketolase, EC 2.2.1.1
   Alpha-D-Ribose 5-phosphate + D-Xylulose 5-phosphate ⇌ Glyceraldehyde 3-phosphate + Sedoheptulose 7-phosphate  (cytosol)
   Genes: WP_006192326.1

4. Transketolase, EC 2.2.1.1
   D-Erythrose 4-phosphate + D-Xylulose 5-phosphate ⇌ D-Fructose 6-phosphate + Glyceraldehyde 3-phosphate  (cytosol)
   Genes: WP_006192326.1

5. Phosphofructokinase (s7p), EC 2.7.1.11
   ATP + Sedoheptulose 7-phosphate → ADP + H+ + Sedoheptulose 1,7-bisphosphate  (cytosol)
   Genes: WP_006192616.1

6. Sedoheptulose 1,7-bisphosphate D-glyceraldehyde-3-phosphate-lyase, EC 4.1.2.13
   Sedoheptulose 1,7-bisphosphate ⇌ Dihydroxyacetone phosphate + D-Erythrose 4-phosphate  (cytosol)
   Genes: WP_006192316.1

Genes: WP_006192316.1, WP_006192616.1, WP_006192401.1, WP_006191655.1, WP_006192326.1

Subsystem: Pentose phosphate pathway